One subsystem of Clostridium sporogenes ATCC 15579 (maitevs/proyecto_redes), a genome-scale metabolic model of Clostridium sporogenes ATCC 15579: 10 reactions and 9 genes.
The model file names no subsystems; reactions are grouped by the subsystem or pathway that their identifiers have in BiGG, VMH, KEGG or MetaCyc, so a group may be only a fragment of its pathway.

reaction | equation | compartment | EC | gene rule | PMID
Dihydropyrimidinase (5, 6-Dihydrouracil) | 5,6-dihydrouracil + H2O => N-carbamoyl-beta-alaninate + H+ | cytosol | 3.5.2.2 | 6666666.58973.peg.2047 | -
B-Ureidopropionase | N-carbamoyl-beta-alaninate + 2 H+ + H2O => Beta-alanine + CO2 + Ammonium | cytosol | 3.5.1.6 | 6666666.58973.peg.1246 | -
Dihydropyrimidinase (Dihydrothymine) | 5,6-dihydrothymine + H2O => 3-Ureidoisobutyrate + H+ | cytosol | 3.5.2.2 | 6666666.58973.peg.2047 | -
Beta-Ureidopropionase (D-3-Amino-Isobutanoate Forming) | 3-Ureidoisobutyrate + 2 H+ + H2O => D-3-Amino-isobutanoate + CO2 + Ammonium | cytosol | - | 6666666.58973.peg.1246 | -
Dihydrothymin Dehydrogenase (NADP) | 5,6-dihydrothymine + NADP+ <=> H+ + NADPH + Thymine | cytosol | 1.3.1.2 | 6666666.58973.peg.2113 | -
Pyrimidine nucleoside phosphorylase cytosine | Cytosine + Alpha-D-ribose 1-phosphate <=> Cytidine + phosphate | cytosol | - | 6666666.58973.peg.3051 | -
P1,P4-Bis(5-nucleosyl)-tetraphosphate nucleotidohydrolase | H2O + P1,P4-Bis(5-uridyl) tetraphosphate; UppppU <=> 2 H+ + UMP + UTP | cytosol | - | 6666666.58973.peg.3583 or 6666666.58973.peg.1981 | -
NAD dependent dihydoorotic acid dehydrogenase | (S)-dihydroorotate + NAD+ => H+ + NADH + Orotate | cytosol | - | 471871.7.331_10.peg or 471871.7.332_11.peg | -
DCMP deaminase irreversible | DCMP + H2O + H+ => DUMP + Ammonium | cytosol | - | 6666666.58973.peg.771 | -
Dihydrouracil dehydrogenase (NADP) irreversible | 5,6-dihydrouracil + NADP+ => H+ + NADPH + Uracil | cytosol | - | 6666666.58973.peg.2113 | -

Subsystem: Pyrimidine catabolism